Transport of unknown mechanism in an organism or community that the file does not name
Subsystem of SRR9222136.asm1 (Gibbons-Lab/2021_microbiome_course_data), a genome-scale metabolic model of an organism or community that the file does not name. It holds 5 reactions.
The model file names no subsystems; reactions are grouped by the subsystem or pathway that their identifiers have in BiGG, VMH, KEGG or MetaCyc, so a group may be only a fragment of its pathway.

- Acetamide [extracellular space] -> Acetamide [cytosol]. Acetamide transport, extracellular, no gene assigned.
- Biotin [cytosol] <-> Biotin [extracellular space]. Release of biotin across the basolatral membrane, no gene assigned.
- 2,3-Dihydroxybenzoate [cytosol] + H+ [cytosol] -> 2,3-dihydroxybenzoate [extracellular space]. DH23t, no gene assigned.
- Hydroxylamine [extracellular space] -> Hydroxylamine [cytosol]. HAMt, no gene assigned.
- Thiamin [extracellular space] <-> Thiamin [cytosol]. Thiamine transprot (passive - red blood cell), no gene assigned.